# De Novo Triacylglycerol Biosynthesis TG(22:1(13Z)/18:2(9Z,12Z)/18:2(9Z,12Z)) (PW138633)

Organism: Mus musculus
Category: Metabolic
Propagated by homology from PW024486

## Summary
A triglyceride (TG, triacylglycerol, TAG, or triacylglyceride) is an ester derived from glycerol and three fatty acids. Triglycerides are the main constituents of body fat in humans and other animals, as well as vegetable fat. They are also present in the blood to enable the bidirectional transference of adipose fat and blood glucose from the liver, and are a major component of human skin oils. (Wikipedia) De novo biosynthesis of triglycerides is also known as the phosphatidic acid pathway, and it is mainly associated with the liver and adipose tissue. All membrane-localized enzymes are coloured dark green in the image. First, dihydroxyacetone phosphate (or glycerone phosphate) from glycolysis is used by the cytosolic enzyme glycerol-3-phosphate dehydrogenase [NAD(+)] to synthesize sn-glycerol 3-phosphate. Second, the mitochondrial outer membrane enzyme glycerol-3-phosphate acyltransferase esterifies an acyl-group to the sn-1 position of sn-glycerol 3-phosphate to form 1-acyl-sn-glycerol 3-phosphate (lysophosphatidic acid or LPA). The next three steps are localized to the endoplasmic reticulum membrane. The enzyme 1-acyl-sn-glycerol-3-phosphate acyltransferase converts LPA into phosphatidic acid (1,2-diacyl-sn-glycerol 3-phosphate) by esterifying an acyl-group to the sn-2 position of the glycerol backbone. Next, magnesium-dependent phosphatidate phosphatase catalyzes the conversion of phosphatidic acid into diacylglycerol. Last, the enzyme diacylglycerol O-acyltransferase synthesizes triacylglycerol from diacylglycerol and a fatty acyl-CoA.

## Reactions among these elements
1. Dihydroxyacetone phosphate + NADH => Glycerol 3-phosphate + NAD; catalysed by Glycerol-3-phosphate dehydrogenase [NAD(+)], cytoplasmic (Gpd1)
2. Erucoyl-CoA + Glycerol 3-phosphate => Coenzyme A + LysoPA(22:1(13Z)/0:0); catalysed by Glycerol-3-phosphate acyltransferase (Gpam)
3. LysoPA(22:1(13Z)/0:0) + Linoleoyl-CoA => Coenzyme A + PA(22:1(13Z)/18:2(9Z,12Z)); catalysed by 1-Acyl-sn-glycerol-3-phosphate acyltransferase
4. PA(22:1(13Z)/18:2(9Z,12Z)) + Water => DG(22:1(13Z)/18:2(9Z,12Z)/0:0) + Phosphate; catalysed by Phosphatidate phosphatase
5. DG(22:1(13Z)/18:2(9Z,12Z)/0:0) + Linoleoyl-CoA => TG(22:1(13Z)/18:2(9Z,12Z)/18:2(9Z,12Z)) + Coenzyme A; catalysed by Diacylglycerol O-acyltransferase

## Proteins
Glycerol-3-phosphate dehydrogenase [NAD(+)], cytoplasmic (Gpd1, P13707); Glycerol-3-phosphate dehydrogenase [NAD(+)], cytoplasmic (Gpd1, Q5DTS5); Glycerol-3-phosphate acyltransferase; 1-acyl-sn-glycerol-3-phosphate acyltransferase

## Genes in the diagram
Gpam, Agpat1, Lpin1, Dgat1

## Metabolites
Coenzyme A; DG(22:1(13Z)/18:2(9Z,12Z)/0:0); Dihydroxyacetone phosphate; Erucoyl-CoA; Glycerol 3-phosphate; Hydrogen Ion; Linoleoyl-CoA; LysoPA(22:1(13Z)/0:0); NAD; NADH; PA(22:1(13Z)/18:2(9Z,12Z)); Phosphate; TG(22:1(13Z)/18:2(9Z,12Z)/18:2(9Z,12Z)); Water